Transport in Succinatimonas sp. UBA6849
Subsystem of 1947574.0 (lanl/friendlyNets), a genome-scale metabolic model of Succinatimonas sp. UBA6849. It holds 82 reactions and 89 genes.
The model file names no subsystems; reactions are grouped by the subsystem or pathway that their identifiers have in BiGG, VMH, KEGG or MetaCyc, so a group may be only a fragment of its pathway.

1. Transport of dicarboxylates, extracellular, EC 2.A.56.-.-
   H+ [extracellular space] + Fumarate [extracellular space] ⇌ Fumarate [cytosol] + H+ [cytosol]
   Genes: MCI6345691.1

2. ornithine transport via ABC system, EC 3.6.3.21
   H2O [cytosol] + Ornithine [extracellular space] + ATP [cytosol] → Phosphate [cytosol] + Ornithine [cytosol] + ADP [cytosol] + H+ [cytosol]
   Genes: MCI6345519.1

3. D-galactose transport via ABC system
   Galactose [extracellular space] + H2O [cytosol] + ATP [cytosol] → Galactose [cytosol] + ADP [cytosol] + Phosphate [cytosol] + H+ [cytosol]
   Genes: MCI6346163.1 or MCI6345469.1

4. Transport of succinate, extracellular, EC 2.A.56.-.-
   Succinate [extracellular space] + H+ [extracellular space] ⇌ Succinate [cytosol] + H+ [cytosol]
   Genes: MCI6345691.1

5. Succintate transport via proton symport (3 H)
   Succinate [extracellular space] + 3 H+ [extracellular space] ⇌ Succinate [cytosol] + 3 H+ [cytosol]
   Genes: MCI6345691.1

6. L-methionine R-oxide transport via ABC system
   L-methionine R-oxide [extracellular space] + H2O [cytosol] + ATP [cytosol] → L-methionine R-oxide [cytosol] + ADP [cytosol] + Phosphate [cytosol] + H+ [cytosol]
   Genes: (MCI6345282.1 or MCI6344824.1 or MCI6346383.1 or MCI6346460.1 or MCI6346282.1) and (MCI6345280.1 or MCI6346461.1 or MCI6346283.1 or MCI6344822.1 or MCI6345388.1 or MCI6344821.1)

7. Lead (Pb+2) ABC transporter
   Pb [cytosol] + H2O [cytosol] + ATP [cytosol] → Pb [extracellular space] + ADP [cytosol] + Phosphate [cytosol] + H+ [cytosol]
   Genes: MCI6346417.1 or MCI6346329.1 or MCI6346330.1

8. phosphate ABC transporter permease protein
   PPi [cytosol] + H+ [cytosol] → PPi [extracellular space] + H+ [extracellular space]
   Genes: MCI6345789.1

9. salicin transport via PEP:Pyr PTS
   Salicin [extracellular space] + Phosphoenolpyruvate [cytosol] ⇌ Salicin-6P [cytosol] + Pyruvate [cytosol]
   Genes: (MCI6346071.1 or MCI6345145.1) and MCI6344858.1

10. D-glucosamine transport via PEP:Pyr PTS
   GLUM [extracellular space] + Phosphoenolpyruvate [cytosol] ⇌ D-Glucosamine phosphate [cytosol] + Pyruvate [cytosol]
   Genes: (MCI6346071.1 or MCI6345145.1) and MCI6344858.1

11. D-fructose transport via PEP:Pyr PTS
   D-Fructose [extracellular space] + Phosphoenolpyruvate [cytosol] ⇌ D-fructose-1-phosphate [cytosol] + Pyruvate [cytosol]
   Genes: ((MCI6346071.1 or MCI6345145.1) and MCI6344858.1) or MCI6345590.1 or MCI6345590.1 or MCI6345590.1

12. mannitol transport via PEP:Pyr PTS
   D-Mannitol [extracellular space] + Phosphoenolpyruvate [cytosol] ⇌ D-mannitol-1-phosphate [cytosol] + Pyruvate [cytosol]
   Genes: (MCI6346071.1 or MCI6345145.1) and MCI6344858.1

13. maltose transport via PEP:Pyr PTS
   Maltose [extracellular space] + Phosphoenolpyruvate [cytosol] ⇌ maltose-6-phosphate [cytosol] + Pyruvate [cytosol]
   Genes: ((MCI6346071.1 or MCI6345145.1) and MCI6344858.1) or MCI6346480.1

14. sucrose transport via PEP:Pyr PTS
   Sucrose [extracellular space] + Phosphoenolpyruvate [cytosol] ⇌ 6-Phosphosucrose [cytosol] + Pyruvate [cytosol]
   Genes: (MCI6346071.1 or MCI6345145.1) and MCI6344858.1

15. Galactitol transport via PEP:Pyr PTS
   Dulcose [extracellular space] + Phosphoenolpyruvate [cytosol] ⇌ Galactitol 1-phosphate [cytosol] + Pyruvate [cytosol]
   Genes: (MCI6346071.1 or MCI6345145.1) and MCI6344858.1

16. N-Acetyl-D-glucosamine transport via PEP:Pyr PTS
   N-Acetyl-D-glucosamine [extracellular space] + Phosphoenolpyruvate [cytosol] ⇌ Pyruvate [cytosol] + N-Acetyl-D-glucosamine 6-phosphate [cytosol]
   Genes: (MCI6346071.1 or MCI6345145.1) and MCI6344858.1

17. arbutin transport via PEP:Pyr PTS
   Ursin [extracellular space] + Phosphoenolpyruvate [cytosol] ⇌ Arbutin-6P [cytosol] + Pyruvate [cytosol]
   Genes: (MCI6346071.1 or MCI6345145.1) and MCI6344858.1

18. D-sorbitol transport via PEP:Pyr PTS (periplasm)
   Sorbitol [extracellular space] + Phosphoenolpyruvate [cytosol] ⇌ Sorbitol 6-phosphate [cytosol] + Pyruvate [cytosol]
   Genes: (MCI6346071.1 or MCI6345145.1) and MCI6344858.1

19. D-mannose transport via PEP:Pyr PTS
   D-Mannose [extracellular space] + Phosphoenolpyruvate [cytosol] ⇌ D-mannose-6-phosphate [cytosol] + Pyruvate [cytosol]
   Genes: (MCI6346071.1 or MCI6345145.1) and MCI6344858.1

20. D-glucose transport via PEP:Pyr PTS
   D-Glucose [extracellular space] + Phosphoenolpyruvate [cytosol] ⇌ D-glucose-6-phosphate [cytosol] + Pyruvate [cytosol]
   Genes: (MCI6346071.1 or MCI6345145.1) and MCI6344858.1

21. trehalose transport via PEP:Pyr PTS
   TRHL [extracellular space] + Phosphoenolpyruvate [cytosol] ⇌ Trehalose 6-phosphate [cytosol] + Pyruvate [cytosol]
   Genes: (MCI6346071.1 or MCI6345145.1) and MCI6344858.1

22. Na+/Proline-L symporter
   L-Proline [extracellular space] + Na+ [extracellular space] ⇌ L-Proline [cytosol] + Na+ [cytosol]
   Genes: MCI6345421.1

23. Cadmium-translocating P-type ATPase, EC 3.6.3.3, 3.6.3.46, 3.A.3.-.-
   Cd2+ [cytosol] + H2O [cytosol] + ATP [cytosol] → Cd2+ [extracellular space] + ADP [cytosol] + Phosphate [cytosol] + H+ [cytosol]
   Genes: MCI6346417.1 or MCI6346329.1 or MCI6346330.1

24. Na+/glutamate symport
   L-Glutamate [extracellular space] + Na+ [extracellular space] ⇌ L-Glutamate [cytosol] + Na+ [cytosol]
   Genes: MCI6345813.1

25. GLUt2
   L-Glutamate [extracellular space] + H+ [extracellular space] ⇌ L-Glutamate [cytosol] + H+ [cytosol]
   Genes: MCI6345813.1

26. Urea-ABC transport
   Urea [extracellular space] + H2O [cytosol] + ATP [cytosol] → Urea [cytosol] + ADP [cytosol] + Phosphate [cytosol] + H+ [cytosol]
   Genes: MCI6346217.1 or MCI6346579.1 or MCI6346214.1 or MCI6346576.1 or MCI6346213.1 or MCI6346575.1 or MCI6346578.1 or MCI6346216.1 or MCI6346577.1 or MCI6346215.1

27. NAD(P) transhydrogenase (periplasm), EC 1.6.1.1
   NADH [cytosol] + NADP [cytosol] + 2 H+ [extracellular space] ⇌ NAD [cytosol] + NADPH [cytosol] + 2 H+ [cytosol]
   Genes: MCI6346308.1 or MCI6346307.1 or MCI6346308.1

28. Ammonia transport via diffusion
   NH3 [extracellular space] ⇌ NH3 [cytosol]
   Genes: MCI6344912.1

29. potassium irreversible transport via proton symporter, EC 2.A.37.-.-
   K+ [extracellular space] + H+ [extracellular space] ⇌ K+ [cytosol] + H+ [cytosol]
   Genes: MCI6346029.1

30. phosphate-transporting ATPase, EC 3.6.3.27, 3.A.1.7.-, 7.3.2.1
   Phosphate [extracellular space] + H2O [cytosol] + ATP [cytosol] → ADP [cytosol] + 2 Phosphate [cytosol] + H+ [cytosol]
   Genes: MCI6345254.1 or MCI6345252.1 or MCI6345253.1 or MCI6345255.1

31. nonpolar-amino-acid-transporting ATPase, EC 3.6.3.22
   L-Methionine [extracellular space] + H2O [cytosol] + ATP [cytosol] → ADP [cytosol] + Phosphate [cytosol] + L-Methionine [cytosol] + H+ [cytosol]
   Genes: MCI6346281.1 or MCI6346459.1 or MCI6346382.1 or MCI6344823.1 or MCI6345281.1 or MCI6346413.1 or ((MCI6345282.1 or MCI6344824.1 or MCI6346383.1 or MCI6346460.1 or MCI6346282.1) and (MCI6345280.1 or MCI6346461.1 or MCI6346283.1 or MCI6344822.1 or MCI6345388.1 or MCI6344821.1))

32. zinc transport via ABC system, EC 3.A.1.15.-, 7.2.2.s
   Zn2+ [extracellular space] + H2O [cytosol] + ATP [cytosol] → Zn2+ [cytosol] + ADP [cytosol] + Phosphate [cytosol] + H+ [cytosol]
   Genes: MCI6346185.1

33. spermidine transport via ABC system, EC 3.6.3.31
   Spermidine [extracellular space] + H2O [cytosol] + ATP [cytosol] → Spermidine [cytosol] + ADP [cytosol] + Phosphate [cytosol] + H+ [cytosol]
   Genes: MCI6346588.1 or MCI6346589.1 or (MCI6344946.1 and MCI6345053.1 and MCI6345054.1 and MCI6345052.1) or MCI6346590.1 or MCI6346591.1

34. D-methionine transport via ABC system, EC 7.4.2.j
   D-Methionine [extracellular space] + H2O [cytosol] + ATP [cytosol] → D-Methionine [cytosol] + ADP [cytosol] + Phosphate [cytosol] + H+ [cytosol]
   Genes: (MCI6345282.1 or MCI6344824.1 or MCI6346383.1 or MCI6346460.1 or MCI6346282.1) and (MCI6345280.1 or MCI6346461.1 or MCI6346283.1 or MCI6344822.1 or MCI6345388.1 or MCI6344821.1)

35. Aspartate-H+ symport
   L-Aspartate [extracellular space] + H+ [extracellular space] ⇌ L-Aspartate [cytosol] + H+ [cytosol]
   Genes: MCI6345813.1

36. L-asparate transport via proton symport (3 H)
   L-Aspartate [extracellular space] + 3 H+ [extracellular space] ⇌ L-Aspartate [cytosol] + 3 H+ [cytosol]
   Genes: MCI6345691.1

37. L-alanine transport in via proton symport
   L-Alanine [extracellular space] + H+ [extracellular space] ⇌ L-Alanine [cytosol] + H+ [cytosol]
   Genes: MCI6345375.1

38. Alanine-Sodium symporter
   L-Alanine [extracellular space] + Na+ [extracellular space] ⇌ L-Alanine [cytosol] + Na+ [cytosol]
   Genes: MCI6345375.1

39. ATP phosphohydrolase (polar-amino-acid-importing), EC 3.6.3.21
   L-Lysine [extracellular space] + H2O [cytosol] + ATP [cytosol] → L-Lysine [cytosol] + ADP [cytosol] + Phosphate [cytosol] + H+ [cytosol]
   Genes: MCI6345519.1

40. putrescine transport via ABC system, EC 3.6.3.31
   Putrescine [extracellular space] + H2O [cytosol] + ATP [cytosol] → Putrescine [cytosol] + ADP [cytosol] + Phosphate [cytosol] + H+ [cytosol]
   Genes: MCI6346588.1 or MCI6346589.1 or (MCI6344946.1 and MCI6345053.1 and MCI6345054.1 and MCI6345052.1) or MCI6346590.1 or MCI6346375.1 or MCI6345861.1 or MCI6346591.1

41. L-arabinose transport via ABC system
   L-Arabinose [extracellular space] + H2O [cytosol] + ATP [cytosol] → ADP [cytosol] + Phosphate [cytosol] + H+ [cytosol] + L-Arabinose [cytosol]
   Genes: MCI6346541.1 or MCI6345702.1 or MCI6345073.1 or MCI6346247.1 or MCI6345071.1 or MCI6345072.1

42. ATP phosphohydrolase (disaccharide-importing), EC 3.6.3.18
   Amylotriose [extracellular space] + H2O [cytosol] + ATP [cytosol] → Amylotriose [cytosol] + ADP [cytosol] + Phosphate [cytosol] + H+ [cytosol]
   Genes: (MCI6345743.1 and MCI6345427.1) or MCI6346480.1

43. D-alanine transport via proton symport, EC 2.A.3.1.-
   D-Alanine [extracellular space] + H+ [extracellular space] ⇌ H+ [cytosol] + D-Alanine [cytosol]
   Genes: MCI6345375.1

44. glycine transport in via sodium symport (periplasm)
   Glycine [extracellular space] + Na+ [extracellular space] ⇌ Glycine [cytosol] + Na+ [cytosol]
   Genes: MCI6346468.1

45. iron (II) transport via diffusion (extracellular to periplasm)
   Fe2+ [cytosol] ⇌ Fe2+ [extracellular space]
   Genes: MCI6346666.1 or MCI6346100.1

46. Maltose-ABC transport, EC 3.6.3.18, 3.6.3.19, 3.A.1.1.-
   H2O [cytosol] + ATP [cytosol] + Maltose [extracellular space] → ADP [cytosol] + Phosphate [cytosol] + H+ [cytosol] + Maltose [cytosol]
   Genes: MCI6345427.1 or MCI6345743.1 or MCI6345428.1 or MCI6345741.1 or MCI6345426.1 or MCI6346437.1 or MCI6346480.1 or MCI6345742.1

47. Inorganic phosphate transporter, EC 2.A.20.-.-
   Phosphate [cytosol] + H+ [cytosol] → Phosphate [extracellular space] + H+ [extracellular space]
   Genes: MCI6345789.1

48. formate transport in via proton symport
   Formate [extracellular space] + H+ [extracellular space] ⇌ Formate [cytosol] + H+ [cytosol]
   Genes: MCI6345459.1

49. sulfate-transporting ATPase, EC 3.6.3.25
   Sulfate [extracellular space] + H2O [cytosol] + ATP [cytosol] → Sulfate [cytosol] + ADP [cytosol] + Phosphate [cytosol] + H+ [cytosol]
   Genes: MCI6346303.1

50. sulfate transport in via proton symport, EC 2.A.53.-.-
   Sulfate [extracellular space] + H+ [extracellular space] ⇌ Sulfate [cytosol] + H+ [cytosol]
   Genes: MCI6344793.1

51. Proton sodium antiport
   H+ [cytosol] + Na+ [extracellular space] ⇌ H+ [extracellular space] + Na+ [cytosol]
   Genes: MCI6345007.1 or MCI6345059.1 or MCI6345059.1

52. cobalt (Co+2) transport via diffusion (extracellular to periplasm)
   Co2+ [cytosol] ⇌ Co2+ [extracellular space]
   Genes: MCI6345791.1

53. L-methionine S-oxide transport via ABC system
   L-Methionine S-oxide [extracellular space] + H2O [cytosol] + ATP [cytosol] → L-Methionine S-oxide [cytosol] + ADP [cytosol] + Phosphate [cytosol] + H+ [cytosol]
   Genes: (MCI6345282.1 or MCI6344824.1 or MCI6346383.1 or MCI6346460.1 or MCI6346282.1) and (MCI6345280.1 or MCI6346461.1 or MCI6346283.1 or MCI6344822.1 or MCI6345388.1 or MCI6344821.1)

54. Mercury (Hg+2) ABC transporter (periplasm)
   Hg2+ [cytosol] + H2O [cytosol] + ATP [cytosol] → Hg2+ [extracellular space] + ADP [cytosol] + Phosphate [cytosol] + H+ [cytosol]
   Genes: MCI6346417.1 or MCI6346329.1 or MCI6346330.1

55. maltohexaose transport via ABC system (periplasm)
   Maltohexaose [extracellular space] + H2O [cytosol] + ATP [cytosol] → ADP [cytosol] + Phosphate [cytosol] + H+ [cytosol] + Maltohexaose [cytosol]
   Genes: MCI6345427.1 or MCI6345743.1 or MCI6346480.1

56. potassium transport out via proton antiport, EC 2.A.37.-.-
   H+ [extracellular space] + K+ [cytosol] ⇌ H+ [cytosol] + K+ [extracellular space]
   Genes: MCI6346030.1

57. Uracil permease, EC 2.A.40.-.-
   Uracil [extracellular space] + H+ [extracellular space] ⇌ H+ [cytosol] + Uracil [cytosol]
   Genes: MCI6346669.1

58. ATP phosphohydrolase (polar-amino-acid-importing), EC 3.6.3.21, 7.4.2.1
   L-Glutamine [extracellular space] + H2O [cytosol] + ATP [cytosol] → ADP [cytosol] + Phosphate [cytosol] + L-Glutamine [cytosol] + H+ [cytosol]
   Genes: MCI6345464.1 or MCI6346422.1 or MCI6345397.1

59. Maltose permease MAL31, EC 2.A.56.-.-
   L-Malate [extracellular space] + H+ [extracellular space] ⇌ H+ [cytosol] + L-Malate [cytosol]
   Genes: MCI6345691.1

60. H2Ot5
   H2O [cytosol] → H2O [extracellular space]

61. ATP phosphohydrolase (ferric-ion-transporting), EC 3.6.3.30, 7.2.2.e
   fe3 [extracellular space] + H2O [cytosol] + ATP [cytosol] → fe3 [cytosol] + ADP [cytosol] + Phosphate [cytosol] + H+ [cytosol]

62. O2 transport via diffusion
   O2 [extracellular space] ⇌ O2 [cytosol]

63. CO2 transporter via diffusion
   CO2 [extracellular space] ⇌ CO2 [cytosol]

64. calcium transport in/out via proton antiporter, EC 2.A.19.-.-
   Ca2+ [extracellular space] + H+ [cytosol] → Ca2+ [cytosol] + H+ [extracellular space]

65. Dephospho-CoA transporter
   2 H+ [extracellular space] + Dephospho-CoA [extracellular space] → 2 H+ [cytosol] + Dephospho-CoA [cytosol]

66. riboflavin transport in via proton symport
   H+ [extracellular space] + Riboflavin [extracellular space] → H+ [cytosol] + Riboflavin [cytosol]

67. Heme transport via ABC system
   H2O [cytosol] + ATP [cytosol] + Heme [extracellular space] → ADP [cytosol] + Phosphate [cytosol] + Heme [cytosol] + H+ [cytosol]

68. Thiamine transporter
   H+ [extracellular space] + Thiamin [extracellular space] → Thiamin [cytosol] + H+ [cytosol]

69. Tetradecanoate transport via proton symport
   H+ [extracellular space] + Myristic acid [extracellular space] → H+ [cytosol] + Myristic acid [cytosol]

70. manganese transport in via proton symport, EC 2.A.55.-.-
   Mn2+ [extracellular space] + H+ [extracellular space] → Mn2+ [cytosol] + H+ [cytosol]

71. Biotin ABC transporter
   H2O [cytosol] + ATP [cytosol] + BIOT [extracellular space] → ADP [cytosol] + Phosphate [cytosol] + H+ [cytosol] + BIOT [cytosol]

72. folate transport via proton simport
   H+ [extracellular space] + Folate [extracellular space] → H+ [cytosol] + Folate [cytosol]

73. 1,2 diacylglycerol transport via flipping (periplasm to cytoplasm, n-C18:0)
   1,2-Diacyl-sn-glycerol dioctadecanoyl [extracellular space] → 1,2-Diacyl-sn-glycerol dioctadecanoyl [cytosol]

74. Reduced glutathione via ABC system (periplasm), EC 7.4.2.i
   H2O [cytosol] + ATP [cytosol] + GSH [extracellular space] → ADP [cytosol] + Phosphate [cytosol] + GSH [cytosol] + H+ [cytosol]

75. Chloride/proton antiport
   H+ [cytosol] + 2 Cl- [extracellular space] → H+ [extracellular space] + 2 Cl- [cytosol]

76. TRANS-RXNBWI-115525
   H+ [cytosol] + fe3 [extracellular space] → H+ [extracellular space] + fe3 [cytosol]

77. Copper transport via ABC system
   Cu2+ [extracellular space] + H2O [cytosol] + ATP [cytosol] → Cu2+ [cytosol] + ADP [cytosol] + Phosphate [cytosol] + H+ [cytosol]
   Genes: MCI6346417.1 or MCI6346329.1 or MCI6346330.1

78. Copper-transporting ATPase, EC 3.6.3.-, 3.6.3.4, 3.A.3.-.-
   H2O [cytosol] + ATP [cytosol] + Cu2+ [cytosol] → ADP [cytosol] + Phosphate [cytosol] + Cu2+ [extracellular space] + H+ [cytosol]
   Genes: MCI6346417.1 or MCI6346329.1 or MCI6346330.1

79. magnesium transport in/out via permease (no H+), EC 1.A.35.-.-
   Mg [cytosol] ⇌ Mg [extracellular space]
   Genes: MCI6345791.1

80. Mg2+-importing ATPase, EC 3.6.3.2, 7.2.2.m
   H2O [cytosol] + ATP [cytosol] + Mg [extracellular space] → ADP [cytosol] + Phosphate [cytosol] + H+ [cytosol] + Mg [cytosol]

81. cytochrome-aa oxidase (2 protons translocated)
   cytochrome-aa-red [cytosol] + 0.5 O2 [cytosol] + 4 H+ [cytosol] → cytochrome-aa-ox [cytosol] + H2O [cytosol] + 2 H+ [extracellular space]

82. cytochrome-aa reductase (menaquinol: 2 protons)
   Menaquinol 8 [cytosol] + cytochrome-aa-ox [cytosol] → 2 H+ [extracellular space] + Menaquinone 8 [cytosol] + cytochrome-aa-red [cytosol]